Model Exported from COBRA Toolbox (hzauzqy/Exogenous-Nutrients): Terpenoid backbone biosynthesis
Organism: Pseudomonas aeruginosa PAO1
8 reactions and 7 genes.
The model file names no subsystems; reactions are grouped by the subsystem or pathway that their identifiers have in BiGG, VMH, KEGG or MetaCyc, so a group may be only a fragment of its pathway.

reaction | equation | compartment | EC | gene rule | PMID
rxn03958: 1-Deoxy-D-xylulose-5-phosphate isomeroreductase | NADP + 2-C-methyl-D-erythritol4-phosphate <=> NADPH + H+ + 1-deoxy-D-xylulose5-phosphate | cytosol | 1.1.1.267 | dxr | -
rxn08352: 1-hydroxy-2-methyl-2-(E)-butenyl 4-diphosphate reductase (dmpp) | NADH + H+ + 1-Hydroxy-2-methyl-2-butenyl 4-diphosphate => H2O + NAD + DMAPP | cytosol | 1.17.1.2 | lytB | -
rxn08756: 1-hydroxy-2-methyl-2-(E)-butenyl 4-diphosphate reductase (ipdp) | NADH + H+ + 1-Hydroxy-2-methyl-2-butenyl 4-diphosphate => H2O + NAD + Isopentenyldiphosphate | cytosol | 1.17.1.2 | lytB | -
rxn01466: Geranyl-diphosphate:isopentenyl-diphosphate geranyltrans-transferase | Isopentenyldiphosphate + Geranyldiphosphate => PPi + Farnesyldiphosphate | cytosol | 2.5.1.1, 2.5.1.10, 2.5.1.29 | ispA | -
rxn09037: Octaprenyl pyrophosphate synthase | 5 Isopentenyldiphosphate + Farnesyldiphosphate => 5 PPi + Farnesylfarnesylgeraniol | cytosol | 2.5.1.90 | ispB | -
rxn03907: CTP: 2-C-Methyl-D-erythritol 4-phosphate cytidylyltransferase | CTP + 2-C-methyl-D-erythritol4-phosphate <=> PPi + 4--cytidine5-diphospho-2-C-methyl-D-erythritol | cytosol | 2.7.7.60 | ygbP | -
rxn03908: ATP: 4-(Cytidine 5'-diphospho)-2-C-methyl-D-erythritol | ATP + 4--cytidine5-diphospho-2-C-methyl-D-erythritol <=> ADP + 2-phospho-4--cytidine5-diphospho-2-C-methyl-D-erythritol | cytosol | 2.7.1.148 | ipk | -
rxn03910: 2-Phospho-4-(cytidine 5'-diphospho)-2-C-methyl-D-erythritol | 2-phospho-4--cytidine5-diphospho-2-C-methyl-D-erythritol <=> CMP + 2-C-methyl-D-erythritol2-4-cyclodiphosphate | cytosol | 4.6.1.12 | ygbB | -